One subsystem of SRR9222445.asm1 (Gibbons-Lab/2021_microbiome_course_data), a genome-scale metabolic model of an organism or community that the file does not name: 3 reactions and 6 genes.
The model file names no subsystems; reactions are grouped by the subsystem or pathway that their identifiers have in BiGG, VMH, KEGG or MetaCyc, so a group may be only a fragment of its pathway.

- H2O + Indole 3 acetaldehyde + NAD+ -> 2 H+ + Indole 3 acetate + NADH in the cytosol. Aldehyde dehydrogenase (indole-3-acetaldehyde, NAD) (EC 1.2.1.3), encoded by k141_1062_147 or k141_776_283.
- 2 Oxoadipate + CoA + NAD+ -> CO2 + Glutaryl-CoA mitochondria + NADH in the cytosol. ODH2E, encoded by k141_1166_89.
- 2-Oxoglutarate + L-Tryptophan <-> L-Glutamate + Indolepyruvate in the cytosol. Tryptophan transaminase (EC 2.6.1.27), encoded by k141_1014_25 or k141_224_38 or k141_622_70.

Genes: k141_1062_147, k141_776_283, k141_1166_89, k141_1014_25, k141_224_38, k141_622_70

Subsystem: Tryptophan metabolism